Cardiolipin Biosynthesis CL(i-12:0/18:0/19:0/i-21:0) (SMP0239921)

Organism: Homo sapiens
Category: Metabolite Pathway / Metabolic

Summary
Cardiolipin (CL) is an important component of the inner mitochondrial membrane where it constitutes about 20% of the total lipid composition. It is essential for the optimal function of numerous enzymes that are involved in mitochondrial energy metabolism (Wikipedia). Cardiolipin biosynthesis occurs mainly in the mitochondria, but there also exists an alternative synthesis route for CDP-diacylglycerol that takes place in the endoplasmic reticulum. This second route may supplement this pathway. All membrane-localized enzymes are coloured dark green in the image. First, dihydroxyacetone phosphate (or glycerone phosphate) from glycolysis is used by the cytosolic enzyme glycerol-3-phosphate dehydrogenase [NAD(+)] to synthesize sn-glycerol 3-phosphate. Second, the mitochondrial outer membrane enzyme glycerol-3-phosphate acyltransferase esterifies an acyl-group to the sn-1 position of sn-glycerol 3-phosphate to form 1-acyl-sn-glycerol 3-phosphate (lysophosphatidic acid or LPA). Third, the enzyme 1-acyl-sn-glycerol-3-phosphate acyltransferase converts LPA into phosphatidic acid (PA or 1,2-diacyl-sn-glycerol 3-phosphate) by esterifying an acyl-group to the sn-2 position of the glycerol backbone. PA is then transferred to the inner mitochondrial membrane to continue cardiolipin synthesis. Fourth, magnesium-dependent phosphatidate cytidylyltransferase catalyzes the conversion of PA into CDP-diacylglycerol. Fifth, CDP-diacylglycerol--glycerol-3-phosphate 3-phosphatidyltransferase synthesizes phosphatidylglycerophosphate (PGP). Sixth, phosphatidylglycerophosphatase and protein-tyrosine phosphatase dephosphorylates PGP to form phosphatidylglycerol (PG). Last, cardiolipin synthase catalyzes the synthesis of cardiolipin by transferring a phosphatidyl group from a second CDP-diacylglycerol to PG. It requires a divalent metal cation cofactor.

Reactions among these elements
1. Dihydroxyacetone phosphate + NADH => Glycerol 3-phosphate + NAD; catalyst: Glycerol-3-phosphate dehydrogenase [NAD(+)], cytoplasmic (GPD1)
2. Isododecanoyl-CoA + Glycerol 3-phosphate => Coenzyme A + LysoPA(i-12:0/0:0); catalyst: Glycerol-3-phosphate acyltransferase (GPAM)

Proteins
Glycerol-3-phosphate dehydrogenase [NAD(+)], cytoplasmic (GPD1, P21695); 1-Acyl-sn-glycerol-3-phosphate acyltransferase epsilon (AGPAT5, Q9NUQ2); Phosphatidate cytidylyltransferase 2 (CDS2, O95674); CDP-diacylglycerol--glycerol-3-phosphate 3-phosphatidyltransferase, mitochondrial (PGS1, Q32NB8); Phosphatidylglycerophosphatase and protein-tyrosine phosphatase 1 (PTPMT1, Q8WUK0); Cardiolipin synthase (CRLS1, Q9UJA2); Glycerol-3-phosphate acyltransferase

Genes in the diagram
GPAM

Metabolites
Coenzyme A; Cytidine monophosphate; Cytidine triphosphate; Dihydroxyacetone phosphate; Glycerol 3-phosphate; Hydrogen Ion; Isododecanoyl-CoA; LysoPA(i-12:0/0:0); NAD; NADH; PG(16:0/16:0); Phosphate; Pyrophosphate; Stearoyl-CoA; Water

References
PMID 16678169, PMID 21173190, PMID 22409430, PMID 18238778, PMID 16460752, PMID 24549054, PMID 7772607, PMID 14702039, PMID 17974005